355277.4.JB197 (O2U/Lepto-Gluc-Metab): genome-scale metabolic model of an organism or community that the file does not name
File 355277.4.JB197.sbml in the GitHub repository O2U/Lepto-Gluc-Metab.

The model has 1113 reactions, 1266 metabolites and 952 genes. Metabolites by compartment: cytosol 1228, extracellular 38.
The model file names no subsystems; reactions are grouped by the subsystem or pathway that their identifiers have in BiGG, VMH, KEGG or MetaCyc, so a group may be only a fragment of its pathway.

Subsystems (reactions, genes):
- Reactions with no subsystem: 92, 146
- Purine metabolism: 67, 121
- Pyrimidine metabolism: 44, 37
- Porphyrin and chlorophyll metabolism: 43, 46
- Exchange and demand reactions: 42, 0
- Transport: 35, 0
- Fatty acid biosynthesis: 33, 22
- Cysteine and methionine metabolism: 27, 33
- Glycolysis / Gluconeogenesis: 26, 41
- Fatty acid elongation: 25, 15
- Arginine and proline metabolism: 23, 25
- Glycerophospholipid metabolism: 21, 20
- Metabolism of xenobiotics by cytochrome P450: 20, 9
- Ubiquinone and other terpenoid-quinone biosynthesis: 19, 30
- Valine, leucine and isoleucine degradation: 18, 31
- Valine, leucine and isoleucine biosynthesis: 18, 13
- Phenylalanine, tyrosine and tryptophan biosynthesis: 18, 20
- Phenylalanine metabolism: 18, 27
- Glycine, serine and threonine metabolism: 17, 22
- Lipopolysaccharide biosynthesis: 16, 23
- Alanine, aspartate and glutamate metabolism: 16, 27
- Folate biosynthesis: 15, 11
- Galactose metabolism: 15, 8
- Pantothenate and CoA biosynthesis: 14, 17
- Nicotinate and nicotinamide metabolism: 14, 16
- Fructose and mannose metabolism: 14, 18
- Amino sugar and nucleotide sugar metabolism: 13, 20
- Histidine metabolism: 12, 17
- Citrate cycle (TCA cycle): 12, 17
- Pentose phosphate pathway: 11, 14
- Riboflavin metabolism: 11, 9
- Vitamin B6 metabolism: 11, 7
- Terpenoid backbone biosynthesis: 11, 11
- Tyrosine metabolism: 10, 11
- Lysine biosynthesis: 10, 13
- Fatty Acid Degradation: 9, 31
- Tryptophan metabolism: 9, 9
- Glutathione metabolism: 9, 13
- Nitrogen metabolism: 9, 14
- Drug metabolism - other enzymes: 9, 8
- Methane metabolism: 8, 10
- Chloroalkane and chloroalkene degradation: 8, 14
- Drug metabolism - cytochrome P450: 8, 12
- One carbon pool by folate: 8, 10
- Starch and sucrose metabolism: 8, 8
- Thiamine metabolism: 8, 8
- Pyruvate metabolism: 8, 14
- Selenocompound metabolism: 7, 22
- Glycerolipid metabolism: 7, 14
- Streptomycin biosynthesis: 7, 15
- Glyoxylate and dicarboxylate metabolism: 7, 13
- Peptidoglycan biosynthesis: 6, 10
- Glucosinolate biosynthesis: 6, 1
- Biotin metabolism: 6, 5
- beta-Alanine metabolism: 5, 17
- Ascorbate and aldarate metabolism: 5, 6
- Inositol phosphate metabolism: 5, 9
- Chlorocyclohexane and chlorobenzene degradation: 5, 5
- Benzoate degradation: 5, 7
- Steroid biosynthesis: 5, 2
- D-Glutamine and D-glutamate metabolism: 4, 5
- Pentose and glucuronate interconversions: 4, 5
- Limonene and pinene degradation: 4, 7
- Geraniol degradation: 4, 7
- Aminobenzoate degradation: 4, 6
- Propanoate metabolism: 4, 3
- Sphingolipid metabolism: 4, 8
- Biosynthesis of ansamycins: 4, 4
- fatty acid beta-oxidation II (peroxisome): 3, 10
- Butanoate metabolism: 3, 5
- Sulfur metabolism: 3, 2
- alpha-Linolenic acid metabolism: 3, 2
- Steroid degradation: 3, 4
- Phenylpropanoid biosynthesis: 3, 4
- Monoterpenoid biosynthesis: 3, 1
- Lipoic acid metabolism: 3, 2
- Carotenoid biosynthesis: 3, 1
- superpathway of phospholipid biosynthesis I (bacteria): 3, 0
- Naphthalene degradation: 2, 7
- Penicillin and cephalosporin biosynthesis: 2, 2
- dTDP-3-acetamido-alpha-D-fucose biosynthesis: 2, 2
- Caprolactam degradation: 2, 3
- D-Alanine metabolism: 2, 4
- Biosynthesis of 12-, 14- and 16-membered macrolides: 2, 1
- Aminoacyl-tRNA biosynthesis: 2, 3
- Primary bile acid biosynthesis: 2, 1
- Synthesis and degradation of ketone bodies: 2, 2
- Lysine degradation: 2, 4
- Biosynthesis of vancomycin group antibiotics: 2, 2
- Polyketide sugar unit biosynthesis: 2, 2
- Carbon fixation in photosynthetic organisms: 2, 3
- molybdenum cofactor biosynthesis: 2, 3
- Arachidonic acid metabolism: 2, 3
- Styrene degradation: 2, 2
- N-Glycan biosynthesis: 1, 6
- Biosynthesis of unsaturated fatty acids: 1, 13
- Retinol metabolism: 1, 4
- cyanate degradation: 1, 3
- superpathway of (Kdo)2-lipid A biosynthesis: 1, 2
- pyruvate fermentation to acetate and lactate I: 1, 7
- superpathway of cytosolic glycolysis (plants), pyruvate dehydrogenase and TCA cycle: 1, 6
- Ethylbenzene degradation: 1, 2
- unsaturated, even numbered fatty acid beta-oxidation: 1, 4
- glycerol degradation V: 1, 1
- Ether lipid metabolism: 1, 1
- Kdo transfer to lipid IVA III (Chlamydia): 1, 3
- C5-Branched dibasic acid metabolism: 1, 2
- Indole alkaloid biosynthesis: 1, 1
- superpathway of seleno-compound metabolism: 1, 3
- Steroid hormone biosynthesis: 1, 3
- 4-hydroxyphenylacetate degradation: 1, 1
- enterobacterial common antigen biosynthesis: 1, 3
- Toluene degradation: 1, 1
- Glycosphingolipid biosynthesis - ganglio series: 1, 1
- Xylene degradation: 1, 1
- S-methyl-5'-thioadenosine degradation III: 1, 1
- Cyanoamino acid metabolism: 1, 1
- Taurine and hypotaurine metabolism: 1, 1
- benzoyl-CoA degradation I (aerobic): 1, 1
- Novobiocin biosynthesis: 1, 1
- beta-alanine biosynthesis II: 1, 1
- iron reduction and absorption: 1, 0
- L-proline biosynthesis II (from arginine): 1, 0
- L-leucine degradation I: 1, 0
- C4 photosynthetic carbon assimilation cycle, NAD-ME type: 1, 0

Biomass reaction Biomass Reaction: 0.4 Protein biosynthesis + 0.15 RNA transcription + 0.05 DNA replication + 0.05 Lipid + 0.2 Cofactor Pool + 20 H2O + 20 ATP => Biomass + 20 ADP + 20 Phosphate